The Consensus Genome-Scale Metabolic Model of Yeast (tkn-tub/bioelectrodynamics): Complex alcohol metabolism
Organism: Saccharomyces cerevisiae S288C
21 reactions and 16 genes.

1. 3-isopropylmalate 3-methyltransferase (r_0059), EC 2.1.1.145
   (2R,3S)-3-isopropylmalate + S-adenosyl-L-methionine => 3-hydroxy-2-isopropyl-4-methoxy-4-oxobutanoate + S-adenosyl-L-homocysteine  (cytoplasm)
   Genes: TMT1 [YER175C]

2. 3-methyl-2-oxobutanoate decarboxylase (r_0062), EC 4.1.1.-, 4.1.1.1, 4.1.1.43, 4.1.1.74
   3-methyl-2-oxobutanoate + H+ => CO2 + isobutyraldehyde  (cytoplasm)
   Genes: PDC6 [YGR087C] or PDC1 [YLR044C] or PDC5 [YLR134W]

3. aldehyde dehydrogenase (isobutyl alcohol, NAD) (r_0182), EC 1.1.1.-, 1.1.1.1, 1.1.1.284
   H+ + isobutyraldehyde + NADH => isobutanol + NAD  (cytoplasm)
   Genes: ADH5 [YBR145W] or SFA1 [YDL168W] or ADH1 [YOL086C]

4. alcohol acetyltransferase (isobutyl alcohol) (r_0161), EC 2.3.1.84
   acetyl-CoA + isobutanol => CoA + isobutyl acetate  (cytoplasm)
   Genes: ATF2 [YGR177C] or ATF1 [YOR377W]

5. isobutyl acetate-hydrolyzing esterase (r_0657), EC 3.1.-.-
   H2O + isobutyl acetate => acetate + H+ + isobutanol  (cytoplasm)
   Genes: IAH1 [YOR126C]

6. aldehyde dehydrogenase (isobutyl alcohol, NADP) (r_0184), EC 1.1.1.2
   H+ + isobutyraldehyde + NADPH => isobutanol + NADP(+)  (cytoplasm)
   Genes: ADH7 [YCR105W] or ADH6 [YMR318C]

7. 3-methyl-2-oxopentanoate decarboxylase (r_0064), EC 4.1.1.-, 4.1.1.1, 4.1.1.43, 4.1.1.74
   (S)-3-methyl-2-oxopentanoate + H+ => 2-methylbutanal + CO2  (cytoplasm)
   Genes: THI3 [YDL080C] or PDC6 [YGR087C] or PDC1 [YLR044C] or PDC5 [YLR134W]

8. aldehyde dehydrogenase (2-methylbutanol, NAD) (r_0166), EC 1.1.1.-, 1.1.1.1, 1.1.1.284
   2-methylbutanal + H+ + NADH => 2-methylbutanol + NAD  (cytoplasm)
   Genes: ADH5 [YBR145W] or SFA1 [YDL168W] or ADH1 [YOL086C]

9. alcohol acetyltransferase (2-methylbutanol) (r_0158), EC 2.3.1.84
   2-methylbutanol + acetyl-CoA => 2-methylbutyl acetate + CoA  (cytoplasm)
   Genes: ATF2 [YGR177C] or ATF1 [YOR377W]

10. aldehyde dehydrogenase (2-methylbutanol, NADP) (r_0168), EC 1.1.1.-, 1.1.1.2
   2-methylbutanal + H+ + NADPH => 2-methylbutanol + NADP(+)  (cytoplasm)
   Genes: ADH7 [YCR105W] or YPR1 [YDR368W] or ADH6 [YMR318C]

11. 4-methyl-2-oxopentanoate decarboxylase (r_0072), EC 4.1.1.-
   4-methyl-2-oxopentanoate + H+ => 3-methylbutanal + CO2  (cytoplasm)
   Genes: THI3 [YDL080C]
   Note: MetaNetX ID curated (PR #220)

12. aldehyde dehydrogenase (isoamyl alcohol, NAD) (r_0179), EC 1.1.1.-, 1.1.1.1, 1.1.1.284
   3-methylbutanal + H+ + NADH => isoamylol + NAD  (cytoplasm)
   Genes: ADH5 [YBR145W] or SFA1 [YDL168W] or ADH1 [YOL086C]
   Note: MetaNetX ID curated (PR #220)

13. alcohol acetyltransferase (isoamyl alcohol) (r_0160), EC 2.3.1.84
   acetyl-CoA + isoamylol => CoA + isoamyl acetate  (cytoplasm)
   Genes: ATF2 [YGR177C] or ATF1 [YOR377W]

14. isoamyl acetate-hydrolyzing esterase (r_0656), EC 3.1.-.-
   H2O + isoamyl acetate => acetate + H+ + isoamylol  (cytoplasm)
   Genes: IAH1 [YOR126C]

15. aldehyde dehydrogenase (isoamyl alcohol, NADP) (r_0181), EC 1.1.1.2
   3-methylbutanal + H+ + NADPH => isoamylol + NADP(+)  (cytoplasm)
   Genes: ADH7 [YCR105W] or ADH6 [YMR318C]
   Note: MetaNetX ID curated (PR #220)

16. alcohol acetyltransferase (phenylethanol alcohol) (r_0162), EC 2.3.1.84
   2-phenylethanol + acetyl-CoA => CoA + phenethyl acetate  (cytoplasm)
   Genes: ATF2 [YGR177C] or ATF1 [YOR377W]

17. aldehyde dehydrogenase (2-methylbutanol, NAD) (r_0167), EC 1.1.1.1
   2-methylbutanal + H+ + NADH => 2-methylbutanol + NAD  (mitochondrion)
   Genes: ADH4 [YGL256W] or ADH3 [YMR083W]

18. aldehyde dehydrogenase (isoamyl alcohol, NAD) (r_0180), EC 1.1.1.1
   3-methylbutanal + H+ + NADH => isoamylol + NAD  (mitochondrion)
   Genes: ADH4 [YGL256W] or ADH3 [YMR083W]
   Note: MetaNetX ID curated (PR #220)

19. aldehyde dehydrogenase (isobutyl alcohol, NAD) (r_0183), EC 1.1.1.1
   H+ + isobutyraldehyde + NADH => isobutanol + NAD  (mitochondrion)
   Genes: ADH4 [YGL256W] or ADH3 [YMR083W]

20. alcohol acetyltransferase (ethanol) (r_0159), EC 2.3.1.84
   acetyl-CoA + ethanol => CoA + ethyl acetate  (cytoplasm)
   Genes: ATF2 [YGR177C] or ATF1 [YOR377W]

21. ethyl acetate-hydrolyzing esterase (r_0369), EC 3.1.-.-
   ethyl acetate + H2O => acetate + ethanol + H+  (cytoplasm)
   Genes: IAH1 [YOR126C]

Genes: TMT1, PDC6, PDC1, PDC5, THI3, ATF2, ATF1, ADH5, SFA1, ADH1, ADH4, ADH3, ADH7, YPR1, ADH6, IAH1